Cardiolipin Biosynthesis CL(16:0/22:5(4Z,7Z,10Z,13Z,16Z)/22:5(4Z,7Z,10Z,13Z,16Z)/16:1(9Z)) (SMP0092846, PW093867)

Organism: Rattus norvegicus
Category: Metabolic

Description
Cardiolipin (CL) is an important component of the inner mitochondrial membrane where it constitutes about 20% of the total lipid composition. It is essential for the optimal function of numerous enzymes that are involved in mitochondrial energy metabolism (Wikipedia). Cardiolipin biosynthesis occurs mainly in the mitochondria, but there also exists an alternative synthesis route for CDP-diacylglycerol that takes place in the endoplasmic reticulum. This second route may supplement this pathway. All membrane-localized enzymes are coloured dark green in the image. First, dihydroxyacetone phosphate (or glycerone phosphate) from glycolysis is used by the cytosolic enzyme glycerol-3-phosphate dehydrogenase [NAD(+)] to synthesize sn-glycerol 3-phosphate. Second, the mitochondrial outer membrane enzyme glycerol-3-phosphate acyltransferase esterifies an acyl-group to the sn-1 position of sn-glycerol 3-phosphate to form 1-acyl-sn-glycerol 3-phosphate (lysophosphatidic acid or LPA). Third, the enzyme 1-acyl-sn-glycerol-3-phosphate acyltransferase converts LPA into phosphatidic acid (PA or 1,2-diacyl-sn-glycerol 3-phosphate) by esterifying an acyl-group to the sn-2 position of the glycerol backbone. PA is then transferred to the inner mitochondrial membrane to continue cardiolipin synthesis. Fourth, magnesium-dependent phosphatidate cytidylyltransferase catalyzes the conversion of PA into CDP-diacylglycerol. Fifth, CDP-diacylglycerol--glycerol-3-phosphate 3-phosphatidyltransferase synthesizes phosphatidylglycerophosphate (PGP). Sixth, phosphatidylglycerophosphatase and protein-tyrosine phosphatase dephosphorylates PGP to form phosphatidylglycerol (PG). Last, cardiolipin synthase catalyzes the synthesis of cardiolipin by transferring a phosphatidyl group from a second CDP-diacylglycerol to PG. It requires a divalent metal cation cofactor.

Reactions
1. NADH + Dihydroxyacetone phosphate + Hydrogen Ion => NAD + Glycerol 3-phosphate; catalyst: Glycerol-3-phosphate dehydrogenase [NAD(+)], cytoplasmic (Gpd1l)
2. Palmityl-CoA + Glycerol 3-phosphate => Coenzyme A + LPA(16:0/0:0); catalyst: Glycerol-3-phosphate acyltransferase 2, mitochondrial (Gpat2)
3. Osbondoyl-CoA + LPA(16:0/0:0) => Coenzyme A + PA(16:0/22:5(4Z,7Z,10Z,13Z,16Z)); catalyst: 1-acylglycerol-3-phosphate O-acyltransferase 1
4. Transport: PA(16:0/22:5(4Z,7Z,10Z,13Z,16Z)) [Mitochondrial Outer Membrane] => PA(16:0/22:5(4Z,7Z,10Z,13Z,16Z)) [Mitochondrial Inner Membrane]
5. PA(16:0/22:5(4Z,7Z,10Z,13Z,16Z)) + Cytidine triphosphate => CDP-DG(16:0/22:5(4Z,7Z,10Z,13Z,16Z)) + Pyrophosphate; catalyst: Phosphatidate cytidylyltransferase (Cds2); EC 2.7.7.41
6. CDP-DG(16:0/22:5(4Z,7Z,10Z,13Z,16Z)) + Glycerol 3-phosphate => Cytidine monophosphate + PGP(16:0/22:5(4Z,7Z,10Z,13Z,16Z)); catalyst: CDP-diacylglycerol--glycerol-3-phosphate 3-phosphatidyltransferase (Pgs1); EC 2.7.8.5
7. Water + PGP(16:0/22:5(4Z,7Z,10Z,13Z,16Z)) => PG(16:0/22:5(4Z,7Z,10Z,13Z,16Z)) + Phosphate; catalyst: Phosphatidylglycerophosphatase and protein-tyrosine phosphatase 1 (Ptpmt1)
8. CDP-DG(22:5(4Z,7Z,10Z,13Z,16Z)/16:1(9Z)) + PG(16:0/22:5(4Z,7Z,10Z,13Z,16Z)) => Cytidine monophosphate + CL(16:0/22:5(4Z,7Z,10Z,13Z,16Z)/22:5(4Z,7Z,10Z,13Z,16Z)/16:1(9Z)); catalyst: Cardiolipin synthase (CMP-forming) (Crls1)

Linked pathways
Glycolysis via Dihydroxyacetone phosphate

Proteins
Phosphatidate cytidylyltransferase (Cds2, G3V8W2); Phosphatidylglycerophosphatase and protein-tyrosine phosphatase 1 (Ptpmt1, G3V7B6); CDP-diacylglycerol--glycerol-3-phosphate 3-phosphatidyltransferase (Pgs1, D4A5W8); Cardiolipin synthase (CMP-forming) (Crls1, Q5U2V5); Glycerol-3-phosphate dehydrogenase [NAD(+)] (Gpd1l, D3ZAP9); Glycerol-3-phosphate acyltransferase 2, mitochondrial (Gpat2, D3ZI76); 1-acylglycerol-3-phosphate O-acyltransferase 1

Metabolites
CDP-DG(16:0/22:5(4Z,7Z,10Z,13Z,16Z)); CDP-DG(22:5(4Z,7Z,10Z,13Z,16Z)/16:1(9Z)); CL(16:0/22:5(4Z,7Z,10Z,13Z,16Z)/22:5(4Z,7Z,10Z,13Z,16Z)/16:1(9Z)); Coenzyme A; Cytidine monophosphate; Cytidine triphosphate; Dihydroxyacetone phosphate; Glycerol 3-phosphate; Hydrogen Ion; LPA(16:0/0:0); NAD; NADH; Osbondoyl-CoA; PA(16:0/22:5(4Z,7Z,10Z,13Z,16Z)); PG(16:0/22:5(4Z,7Z,10Z,13Z,16Z)); PGP(16:0/22:5(4Z,7Z,10Z,13Z,16Z)); Palmityl-CoA; Phosphate; Pyrophosphate; Water